Organism: Homo sapiens

Pathways:
Cardiolipin Biosynthesis CL(a-13:0/i-21:0/i-13:0/a-15:0) (SMP48283); Cardiolipin Biosynthesis CL(a-13:0/i-21:0/i-13:0/a-17:0) (SMP48284); Cardiolipin Biosynthesis CL(a-13:0/i-21:0/i-13:0/a-21:0) (SMP48285); Cardiolipin Biosynthesis CL(a-13:0/i-21:0/i-13:0/a-25:0) (SMP48286); Cardiolipin Biosynthesis CL(a-13:0/i-21:0/i-13:0/i-12:0) (SMP48287); Cardiolipin Biosynthesis CL(a-13:0/i-21:0/i-13:0/i-13:0) (SMP48288); Cardiolipin Biosynthesis CL(a-13:0/i-21:0/i-13:0/i-14:0) (SMP48289); Cardiolipin Biosynthesis CL(a-13:0/i-21:0/i-13:0/i-15:0) (SMP48290); Cardiolipin Biosynthesis CL(a-13:0/i-21:0/i-13:0/i-16:0) (SMP48291); Cardiolipin Biosynthesis CL(a-13:0/i-21:0/i-13:0/i-17:0) (SMP48292); Cardiolipin Biosynthesis CL(a-13:0/i-21:0/i-13:0/i-18:0) (SMP48293); Cardiolipin Biosynthesis CL(a-13:0/i-21:0/i-13:0/i-19:0) (SMP48294); Cardiolipin Biosynthesis CL(a-13:0/i-21:0/i-13:0/i-20:0) (SMP48295); Cardiolipin Biosynthesis CL(a-13:0/i-21:0/i-13:0/i-22:0) (SMP48296); Cardiolipin Biosynthesis CL(a-13:0/i-21:0/i-13:0/i-24:0) (SMP48297); Cardiolipin Biosynthesis CL(a-13:0/i-21:0/i-14:0/18:2(9Z,11Z)) (SMP48298); Cardiolipin Biosynthesis CL(a-13:0/i-21:0/i-14:0/a-13:0) (SMP48299); Cardiolipin Biosynthesis CL(a-13:0/i-21:0/i-14:0/a-15:0) (SMP48300); Cardiolipin Biosynthesis CL(a-13:0/i-21:0/i-14:0/a-17:0) (SMP48301); Cardiolipin Biosynthesis CL(a-13:0/i-21:0/i-14:0/a-21:0) (SMP48302); Cardiolipin Biosynthesis CL(a-13:0/i-21:0/i-14:0/a-25:0) (SMP48303); Cardiolipin Biosynthesis CL(a-13:0/i-21:0/i-14:0/i-12:0) (SMP48304); Cardiolipin Biosynthesis CL(a-13:0/i-21:0/i-14:0/i-13:0) (SMP48305); Cardiolipin Biosynthesis CL(a-13:0/i-21:0/i-14:0/i-14:0) (SMP48306); Cardiolipin Biosynthesis CL(a-13:0/i-21:0/i-14:0/i-15:0) (SMP48307); Cardiolipin Biosynthesis CL(a-13:0/i-21:0/i-14:0/i-16:0) (SMP48308); Cardiolipin Biosynthesis CL(a-13:0/i-21:0/i-14:0/i-17:0) (SMP48309); Cardiolipin Biosynthesis CL(a-13:0/i-21:0/i-14:0/i-18:0) (SMP48310); Cardiolipin Biosynthesis CL(a-13:0/i-21:0/i-14:0/i-19:0) (SMP48311); Cardiolipin Biosynthesis CL(a-13:0/i-21:0/i-14:0/i-20:0) (SMP48312); Cardiolipin Biosynthesis CL(a-13:0/i-21:0/i-14:0/i-21:0) (SMP48313); Cardiolipin Biosynthesis CL(a-13:0/i-21:0/i-14:0/i-22:0) (SMP48314); Cardiolipin Biosynthesis CL(a-13:0/i-21:0/i-14:0/i-24:0) (SMP48315); Cardiolipin Biosynthesis CL(a-13:0/i-21:0/i-15:0/18:2(9Z,11Z)) (SMP48316); Cardiolipin Biosynthesis CL(a-13:0/i-21:0/i-15:0/a-13:0) (SMP48317); Cardiolipin Biosynthesis CL(a-13:0/i-21:0/i-15:0/a-15:0) (SMP48318); Cardiolipin Biosynthesis CL(a-13:0/i-21:0/i-15:0/a-17:0) (SMP48319); Cardiolipin Biosynthesis CL(a-13:0/i-21:0/i-15:0/a-21:0) (SMP48320); Cardiolipin Biosynthesis CL(a-13:0/i-21:0/i-15:0/a-25:0) (SMP48321); Cardiolipin Biosynthesis CL(a-13:0/i-21:0/i-15:0/i-12:0) (SMP48322); Cardiolipin Biosynthesis CL(a-13:0/i-21:0/i-15:0/i-13:0) (SMP48323); Cardiolipin Biosynthesis CL(a-13:0/i-21:0/i-15:0/i-14:0) (SMP48324); Cardiolipin Biosynthesis CL(a-13:0/i-21:0/i-15:0/i-15:0) (SMP48325); Cardiolipin Biosynthesis CL(a-13:0/i-21:0/i-15:0/i-16:0) (SMP48326); Cardiolipin Biosynthesis CL(a-13:0/i-21:0/i-15:0/i-17:0) (SMP48327); Cardiolipin Biosynthesis CL(a-13:0/i-21:0/i-15:0/i-18:0) (SMP48328); Cardiolipin Biosynthesis CL(a-13:0/i-21:0/i-15:0/i-19:0) (SMP48329); Cardiolipin Biosynthesis CL(a-13:0/i-21:0/i-15:0/i-20:0) (SMP48330); Cardiolipin Biosynthesis CL(a-13:0/i-21:0/i-15:0/i-21:0) (SMP48331); Cardiolipin Biosynthesis CL(a-13:0/i-21:0/i-15:0/i-22:0) (SMP48332); Cardiolipin Biosynthesis CL(a-13:0/i-21:0/i-16:0/18:2(9Z,11Z)) (SMP48333); Cardiolipin Biosynthesis CL(a-13:0/i-21:0/i-16:0/a-13:0) (SMP48334); Cardiolipin Biosynthesis CL(a-13:0/i-21:0/i-16:0/a-15:0) (SMP48335); Cardiolipin Biosynthesis CL(a-13:0/i-21:0/i-16:0/a-17:0) (SMP48336); Cardiolipin Biosynthesis CL(a-13:0/i-21:0/i-16:0/a-21:0) (SMP48337); Cardiolipin Biosynthesis CL(a-13:0/i-21:0/i-16:0/a-25:0) (SMP48338); Cardiolipin Biosynthesis CL(a-13:0/i-21:0/i-16:0/i-12:0) (SMP48339); Cardiolipin Biosynthesis CL(a-13:0/i-21:0/i-16:0/i-13:0) (SMP48340); Cardiolipin Biosynthesis CL(a-13:0/i-21:0/i-16:0/i-14:0) (SMP48341); Cardiolipin Biosynthesis CL(a-13:0/i-21:0/i-16:0/i-15:0) (SMP48342); Cardiolipin Biosynthesis CL(a-13:0/i-21:0/i-16:0/i-16:0) (SMP48343); Cardiolipin Biosynthesis CL(a-13:0/i-21:0/i-16:0/i-17:0) (SMP48344); Cardiolipin Biosynthesis CL(a-13:0/i-21:0/i-16:0/i-18:0) (SMP48345); Cardiolipin Biosynthesis CL(a-13:0/i-21:0/i-16:0/i-19:0) (SMP48346); Cardiolipin Biosynthesis CL(a-13:0/i-21:0/i-16:0/i-20:0) (SMP48347); Cardiolipin Biosynthesis CL(a-13:0/i-21:0/i-16:0/i-21:0) (SMP48348); Cardiolipin Biosynthesis CL(a-13:0/i-21:0/i-16:0/i-22:0) (SMP48349); Cardiolipin Biosynthesis CL(a-13:0/i-21:0/i-16:0/i-24:0) (SMP48350); Cardiolipin Biosynthesis CL(a-13:0/i-21:0/i-17:0/18:2(9Z,11Z)) (SMP48351); Cardiolipin Biosynthesis CL(a-13:0/i-21:0/i-17:0/a-13:0) (SMP48352); Cardiolipin Biosynthesis CL(a-13:0/i-21:0/i-17:0/a-15:0) (SMP48353); Cardiolipin Biosynthesis CL(a-13:0/i-21:0/i-17:0/a-17:0) (SMP48354); Cardiolipin Biosynthesis CL(a-13:0/i-21:0/i-17:0/a-21:0) (SMP48355); Cardiolipin Biosynthesis CL(a-13:0/i-21:0/i-17:0/a-25:0) (SMP48356); Cardiolipin Biosynthesis CL(a-13:0/i-21:0/i-17:0/i-12:0) (SMP48357); Cardiolipin Biosynthesis CL(a-13:0/i-21:0/i-17:0/i-13:0) (SMP48358); Cardiolipin Biosynthesis CL(a-13:0/i-21:0/i-17:0/i-14:0) (SMP48359); Cardiolipin Biosynthesis CL(a-13:0/i-21:0/i-17:0/i-15:0) (SMP48360); Cardiolipin Biosynthesis CL(a-13:0/i-21:0/i-17:0/i-16:0) (SMP48361); Cardiolipin Biosynthesis CL(a-13:0/i-21:0/i-17:0/i-17:0) (SMP48362); Cardiolipin Biosynthesis CL(a-13:0/i-21:0/i-17:0/i-18:0) (SMP48363); Cardiolipin Biosynthesis CL(a-13:0/i-21:0/i-17:0/i-19:0) (SMP48364); Cardiolipin Biosynthesis CL(a-13:0/i-21:0/i-17:0/i-20:0) (SMP48365); Cardiolipin Biosynthesis CL(a-13:0/i-21:0/i-17:0/i-21:0) (SMP48366); Cardiolipin Biosynthesis CL(a-13:0/i-21:0/i-17:0/i-22:0) (SMP48367); Cardiolipin Biosynthesis CL(a-13:0/i-21:0/i-17:0/i-24:0) (SMP48368); Cardiolipin Biosynthesis CL(a-13:0/i-21:0/i-18:0/18:2(9Z,11Z)) (SMP48369); Cardiolipin Biosynthesis CL(a-13:0/i-21:0/i-18:0/a-13:0) (SMP48370); Cardiolipin Biosynthesis CL(a-13:0/i-21:0/i-18:0/a-15:0) (SMP48371); Cardiolipin Biosynthesis CL(a-13:0/i-21:0/i-18:0/a-17:0) (SMP48372); Cardiolipin Biosynthesis CL(a-13:0/i-21:0/i-18:0/a-21:0) (SMP48373); Cardiolipin Biosynthesis CL(a-13:0/i-21:0/i-18:0/a-25:0) (SMP48374); Cardiolipin Biosynthesis CL(a-13:0/i-21:0/i-18:0/i-12:0) (SMP48375); Cardiolipin Biosynthesis CL(a-13:0/i-21:0/i-18:0/i-13:0) (SMP48376); Cardiolipin Biosynthesis CL(a-13:0/i-21:0/i-18:0/i-14:0) (SMP48377); Cardiolipin Biosynthesis CL(a-13:0/i-21:0/i-18:0/i-15:0) (SMP48378); Cardiolipin Biosynthesis CL(a-13:0/i-21:0/i-18:0/i-16:0) (SMP48379); Cardiolipin Biosynthesis CL(a-13:0/i-21:0/i-18:0/i-17:0) (SMP48380); Cardiolipin Biosynthesis CL(a-13:0/i-21:0/i-18:0/i-18:0) (SMP48381); Cardiolipin Biosynthesis CL(a-13:0/i-21:0/i-18:0/i-19:0) (SMP48382); Cardiolipin Biosynthesis CL(a-13:0/i-21:0/i-18:0/i-20:0) (SMP48383); Cardiolipin Biosynthesis CL(a-13:0/i-21:0/i-18:0/i-21:0) (SMP48384); Cardiolipin Biosynthesis CL(a-13:0/i-21:0/i-18:0/i-22:0) (SMP48385); Cardiolipin Biosynthesis CL(a-13:0/i-21:0/i-18:0/i-24:0) (SMP48386); Cardiolipin Biosynthesis CL(a-13:0/i-21:0/i-19:0/18:2(9Z,11Z)) (SMP48387); Cardiolipin Biosynthesis CL(a-13:0/i-21:0/i-19:0/a-13:0) (SMP48388); Cardiolipin Biosynthesis CL(a-13:0/i-21:0/i-19:0/a-15:0) (SMP48389); Cardiolipin Biosynthesis CL(a-13:0/i-21:0/i-19:0/a-17:0) (SMP48390); Cardiolipin Biosynthesis CL(a-13:0/i-21:0/i-19:0/a-21:0) (SMP48391); Cardiolipin Biosynthesis CL(a-13:0/i-21:0/i-19:0/a-25:0) (SMP48392); Cardiolipin Biosynthesis CL(a-13:0/i-21:0/i-19:0/i-12:0) (SMP48393); Cardiolipin Biosynthesis CL(a-13:0/i-21:0/i-19:0/i-13:0) (SMP48394); Cardiolipin Biosynthesis CL(a-13:0/i-21:0/i-19:0/i-14:0) (SMP48395); Cardiolipin Biosynthesis CL(a-13:0/i-21:0/i-19:0/i-15:0) (SMP48396); Cardiolipin Biosynthesis CL(a-13:0/i-21:0/i-19:0/i-16:0) (SMP48397); Cardiolipin Biosynthesis CL(a-13:0/i-21:0/i-19:0/i-17:0) (SMP48398); Cardiolipin Biosynthesis CL(a-13:0/i-21:0/i-19:0/i-18:0) (SMP48399); Cardiolipin Biosynthesis CL(a-13:0/i-21:0/i-19:0/i-19:0) (SMP48400); Cardiolipin Biosynthesis CL(a-13:0/i-21:0/i-19:0/i-20:0) (SMP48401); Cardiolipin Biosynthesis CL(a-13:0/i-21:0/i-19:0/i-21:0) (SMP48402); Cardiolipin Biosynthesis CL(a-13:0/i-21:0/i-19:0/i-22:0) (SMP48403); Cardiolipin Biosynthesis CL(a-13:0/i-21:0/i-19:0/i-24:0) (SMP48404); Cardiolipin Biosynthesis CL(a-13:0/i-21:0/i-20:0/18:2(9Z,11Z)) (SMP48405); Cardiolipin Biosynthesis CL(a-13:0/i-21:0/i-20:0/a-13:0) (SMP48406); Cardiolipin Biosynthesis CL(a-13:0/i-21:0/i-20:0/a-15:0) (SMP48407); Cardiolipin Biosynthesis CL(a-13:0/i-21:0/i-20:0/a-17:0) (SMP48408); Cardiolipin Biosynthesis CL(a-13:0/i-21:0/i-20:0/a-21:0) (SMP48409); Cardiolipin Biosynthesis CL(a-13:0/i-21:0/i-20:0/a-25:0) (SMP48410); Cardiolipin Biosynthesis CL(a-13:0/i-21:0/i-20:0/i-12:0) (SMP48411); Cardiolipin Biosynthesis CL(a-13:0/i-21:0/i-20:0/i-13:0) (SMP48412); Cardiolipin Biosynthesis CL(a-13:0/i-21:0/i-20:0/i-14:0) (SMP48413); Cardiolipin Biosynthesis CL(a-13:0/i-21:0/i-20:0/i-15:0) (SMP48414); Cardiolipin Biosynthesis CL(a-13:0/i-21:0/i-20:0/i-16:0) (SMP48415); Cardiolipin Biosynthesis CL(a-13:0/i-21:0/i-20:0/i-17:0) (SMP48416); Cardiolipin Biosynthesis CL(a-13:0/i-21:0/i-20:0/i-18:0) (SMP48417); Cardiolipin Biosynthesis CL(a-13:0/i-21:0/i-20:0/i-19:0) (SMP48418); Cardiolipin Biosynthesis CL(a-13:0/i-21:0/i-20:0/i-20:0) (SMP48419); Cardiolipin Biosynthesis CL(a-13:0/i-21:0/i-20:0/i-21:0) (SMP48420); Cardiolipin Biosynthesis CL(a-13:0/i-21:0/i-20:0/i-22:0) (SMP48421); Cardiolipin Biosynthesis CL(a-13:0/i-21:0/i-20:0/i-24:0) (SMP48422); Cardiolipin Biosynthesis CL(a-13:0/i-21:0/i-21:0/18:2(9Z,11Z)) (SMP48423); Cardiolipin Biosynthesis CL(a-13:0/i-21:0/i-21:0/a-13:0) (SMP48424); Cardiolipin Biosynthesis CL(a-13:0/i-21:0/i-21:0/a-15:0) (SMP48425); Cardiolipin Biosynthesis CL(a-13:0/i-21:0/i-21:0/a-17:0) (SMP48426); Cardiolipin Biosynthesis CL(a-13:0/i-21:0/i-21:0/a-21:0) (SMP48427); Cardiolipin Biosynthesis CL(a-13:0/i-21:0/i-21:0/a-25:0) (SMP48428); Cardiolipin Biosynthesis CL(a-13:0/i-21:0/i-21:0/i-12:0) (SMP48429); Cardiolipin Biosynthesis CL(a-13:0/i-21:0/i-21:0/i-13:0) (SMP48430); Cardiolipin Biosynthesis CL(a-13:0/i-21:0/i-21:0/i-14:0) (SMP48431); Cardiolipin Biosynthesis CL(a-13:0/i-21:0/i-21:0/i-15:0) (SMP48432); Cardiolipin Biosynthesis CL(a-13:0/i-21:0/i-21:0/i-16:0) (SMP48433); Cardiolipin Biosynthesis CL(a-13:0/i-21:0/i-21:0/i-17:0) (SMP48434); Cardiolipin Biosynthesis CL(a-13:0/i-21:0/i-21:0/i-18:0) (SMP48435); Cardiolipin Biosynthesis CL(a-13:0/i-21:0/i-21:0/i-19:0) (SMP48436); Cardiolipin Biosynthesis CL(a-13:0/i-21:0/i-21:0/i-20:0) (SMP48437); Cardiolipin Biosynthesis CL(a-13:0/i-21:0/i-21:0/i-21:0) (SMP48438); Cardiolipin Biosynthesis CL(a-13:0/i-21:0/i-21:0/i-22:0) (SMP48439); Cardiolipin Biosynthesis CL(a-13:0/i-21:0/i-21:0/i-24:0) (SMP48440); Cardiolipin Biosynthesis CL(a-13:0/i-21:0/i-22:0/18:2(9Z,11Z)) (SMP48441); Cardiolipin Biosynthesis CL(a-13:0/i-21:0/i-22:0/a-13:0) (SMP48442); Cardiolipin Biosynthesis CL(a-13:0/i-21:0/i-22:0/a-15:0) (SMP48443); Cardiolipin Biosynthesis CL(a-13:0/i-21:0/i-22:0/a-17:0) (SMP48444); Cardiolipin Biosynthesis CL(a-13:0/i-21:0/i-22:0/a-21:0) (SMP48445); Cardiolipin Biosynthesis CL(a-13:0/i-21:0/i-22:0/a-25:0) (SMP48446); Cardiolipin Biosynthesis CL(a-13:0/i-21:0/i-22:0/i-12:0) (SMP48447); Cardiolipin Biosynthesis CL(a-13:0/i-21:0/i-22:0/i-13:0) (SMP48448); Cardiolipin Biosynthesis CL(a-13:0/i-21:0/i-22:0/i-14:0) (SMP48449); Cardiolipin Biosynthesis CL(a-13:0/i-21:0/i-22:0/i-15:0) (SMP48450); Cardiolipin Biosynthesis CL(a-13:0/i-21:0/i-22:0/i-16:0) (SMP48451); Cardiolipin Biosynthesis CL(a-13:0/i-21:0/i-22:0/i-17:0) (SMP48452); Cardiolipin Biosynthesis CL(a-13:0/i-21:0/i-22:0/i-18:0) (SMP48453); Cardiolipin Biosynthesis CL(a-13:0/i-21:0/i-22:0/i-19:0) (SMP48454); Cardiolipin Biosynthesis CL(a-13:0/i-21:0/i-22:0/i-20:0) (SMP48455); Cardiolipin Biosynthesis CL(a-13:0/i-21:0/i-22:0/i-21:0) (SMP48456); Cardiolipin Biosynthesis CL(a-13:0/i-21:0/i-22:0/i-22:0) (SMP48457); Cardiolipin Biosynthesis CL(a-13:0/i-21:0/i-22:0/i-24:0) (SMP48458); Cardiolipin Biosynthesis CL(a-13:0/i-21:0/i-24:0/18:2(9Z,11Z)) (SMP48459); Cardiolipin Biosynthesis CL(a-13:0/i-21:0/i-24:0/a-13:0) (SMP48460); Cardiolipin Biosynthesis CL(a-13:0/i-21:0/i-24:0/a-15:0) (SMP48461); Cardiolipin Biosynthesis CL(a-13:0/i-21:0/i-24:0/a-17:0) (SMP48462); Cardiolipin Biosynthesis CL(a-13:0/i-21:0/i-24:0/a-21:0) (SMP48463); Cardiolipin Biosynthesis CL(a-13:0/i-21:0/i-24:0/a-25:0) (SMP48464); Cardiolipin Biosynthesis CL(a-13:0/i-21:0/i-24:0/i-12:0) (SMP48465); Cardiolipin Biosynthesis CL(a-13:0/i-21:0/i-24:0/i-13:0) (SMP48466); Cardiolipin Biosynthesis CL(a-13:0/i-21:0/i-24:0/i-14:0) (SMP48467); Cardiolipin Biosynthesis CL(a-13:0/i-21:0/i-24:0/i-15:0) (SMP48468); Cardiolipin Biosynthesis CL(a-13:0/i-21:0/i-24:0/i-16:0) (SMP48469); Cardiolipin Biosynthesis CL(a-13:0/i-21:0/i-24:0/i-17:0) (SMP48470); Cardiolipin Biosynthesis CL(a-13:0/i-21:0/i-24:0/i-18:0) (SMP48471); Cardiolipin Biosynthesis CL(a-13:0/i-21:0/i-24:0/i-19:0) (SMP48472); Cardiolipin Biosynthesis CL(a-13:0/i-21:0/i-24:0/i-20:0) (SMP48473); Cardiolipin Biosynthesis CL(a-13:0/i-21:0/i-24:0/i-21:0) (SMP48474); Cardiolipin Biosynthesis CL(a-13:0/i-21:0/i-24:0/i-22:0) (SMP48475); Cardiolipin Biosynthesis CL(a-13:0/i-21:0/i-24:0/i-24:0) (SMP48478); Cardiolipin Biosynthesis CL(a-13:0/i-22:0/18:2(9Z,11Z)/18:2(9Z,11Z)) (SMP48477); Cardiolipin Biosynthesis CL(a-13:0/i-22:0/18:2(9Z,11Z)/a-13:0) (SMP48479); Cardiolipin Biosynthesis CL(a-13:0/i-22:0/18:2(9Z,11Z)/a-15:0) (SMP48480); Cardiolipin Biosynthesis CL(a-13:0/i-22:0/18:2(9Z,11Z)/a-17:0) (SMP48481); Cardiolipin Biosynthesis CL(a-13:0/i-22:0/18:2(9Z,11Z)/a-21:0) (SMP48482); Cardiolipin Biosynthesis CL(a-13:0/i-22:0/18:2(9Z,11Z)/a-25:0) (SMP48483); Cardiolipin Biosynthesis CL(a-13:0/i-22:0/18:2(9Z,11Z)/i-12:0) (SMP48484); Cardiolipin Biosynthesis CL(a-13:0/i-22:0/18:2(9Z,11Z)/i-13:0) (SMP48485); Cardiolipin Biosynthesis CL(a-13:0/i-22:0/18:2(9Z,11Z)/i-14:0) (SMP48486); Cardiolipin Biosynthesis CL(a-13:0/i-22:0/18:2(9Z,11Z)/i-15:0) (SMP48487); Cardiolipin Biosynthesis CL(a-13:0/i-22:0/18:2(9Z,11Z)/i-16:0) (SMP48488); Cardiolipin Biosynthesis CL(a-13:0/i-22:0/18:2(9Z,11Z)/i-17:0) (SMP48489); Cardiolipin Biosynthesis CL(a-13:0/i-22:0/18:2(9Z,11Z)/i-18:0) (SMP48490); Cardiolipin Biosynthesis CL(a-13:0/i-22:0/18:2(9Z,11Z)/i-19:0) (SMP48491); Cardiolipin Biosynthesis CL(a-13:0/i-22:0/18:2(9Z,11Z)/i-20:0) (SMP48492); Cardiolipin Biosynthesis CL(a-13:0/i-22:0/18:2(9Z,11Z)/i-21:0) (SMP48493); Cardiolipin Biosynthesis CL(a-13:0/i-22:0/18:2(9Z,11Z)/i-22:0) (SMP48494); Cardiolipin Biosynthesis CL(a-13:0/i-22:0/18:2(9Z,11Z)/i-24:0) (SMP48495); Cardiolipin Biosynthesis CL(a-13:0/i-22:0/a-13:0/18:2(9Z,11Z)) (SMP48496); Cardiolipin Biosynthesis CL(a-13:0/i-22:0/a-13:0/a-13:0) (SMP48497); Cardiolipin Biosynthesis CL(a-13:0/i-22:0/a-13:0/a-15:0) (SMP48498); Cardiolipin Biosynthesis CL(a-13:0/i-22:0/a-13:0/a-17:0) (SMP48499); Cardiolipin Biosynthesis CL(a-13:0/i-22:0/a-13:0/a-21:0) (SMP48500); Cardiolipin Biosynthesis CL(a-13:0/i-22:0/a-13:0/a-25:0) (SMP48501); Cardiolipin Biosynthesis CL(a-13:0/i-22:0/a-13:0/i-12:0) (SMP48502); Cardiolipin Biosynthesis CL(a-13:0/i-22:0/a-13:0/i-13:0) (SMP48503); Cardiolipin Biosynthesis CL(a-13:0/i-22:0/a-13:0/i-14:0) (SMP48504); Cardiolipin Biosynthesis CL(a-13:0/i-22:0/a-13:0/i-15:0) (SMP48505); Cardiolipin Biosynthesis CL(a-13:0/i-22:0/a-13:0/i-16:0) (SMP48506); Cardiolipin Biosynthesis CL(a-13:0/i-22:0/a-13:0/i-17:0) (SMP48507); Cardiolipin Biosynthesis CL(a-13:0/i-22:0/a-13:0/i-18:0) (SMP48508); Cardiolipin Biosynthesis CL(a-13:0/i-22:0/a-13:0/i-19:0) (SMP48509); Cardiolipin Biosynthesis CL(a-13:0/i-22:0/a-13:0/i-20:0) (SMP48510); Cardiolipin Biosynthesis CL(a-13:0/i-22:0/a-13:0/i-21:0) (SMP48511); Cardiolipin Biosynthesis CL(a-13:0/i-22:0/a-13:0/i-22:0) (SMP48512); Cardiolipin Biosynthesis CL(a-13:0/i-22:0/a-13:0/i-24:0) (SMP48513); Cardiolipin Biosynthesis CL(a-13:0/i-22:0/a-15:0/18:2(9Z,11Z)) (SMP48514); Cardiolipin Biosynthesis CL(a-13:0/i-22:0/a-15:0/a-13:0) (SMP48515); Cardiolipin Biosynthesis CL(a-13:0/i-22:0/a-15:0/a-15:0) (SMP48516); Cardiolipin Biosynthesis CL(a-13:0/i-22:0/a-15:0/a-17:0) (SMP48517); Cardiolipin Biosynthesis CL(a-13:0/i-22:0/a-15:0/a-21:0) (SMP48518); Cardiolipin Biosynthesis CL(a-13:0/i-22:0/a-15:0/a-25:0) (SMP48519); Cardiolipin Biosynthesis CL(a-13:0/i-22:0/a-15:0/i-12:0) (SMP48520); Cardiolipin Biosynthesis CL(a-13:0/i-22:0/a-15:0/i-14:0) (SMP48521); Cardiolipin Biosynthesis CL(a-13:0/i-22:0/a-15:0/i-15:0) (SMP48522); Cardiolipin Biosynthesis CL(a-13:0/i-22:0/a-15:0/i-16:0) (SMP48523); Cardiolipin Biosynthesis CL(a-13:0/i-22:0/a-15:0/i-17:0) (SMP48524); Cardiolipin Biosynthesis CL(a-13:0/i-22:0/a-15:0/i-18:0) (SMP48525); Cardiolipin Biosynthesis CL(a-13:0/i-22:0/a-15:0/i-19:0) (SMP48526); Cardiolipin Biosynthesis CL(a-13:0/i-22:0/a-15:0/i-20:0) (SMP48527); Cardiolipin Biosynthesis CL(a-13:0/i-22:0/a-15:0/i-21:0) (SMP48528); Cardiolipin Biosynthesis CL(a-13:0/i-22:0/a-15:0/i-22:0) (SMP48529); Cardiolipin Biosynthesis CL(a-13:0/i-22:0/a-15:0/i-24:0) (SMP48530); Cardiolipin Biosynthesis CL(a-13:0/i-22:0/a-17:0/18:2(9Z,11Z)) (SMP48531); Cardiolipin Biosynthesis CL(a-13:0/i-22:0/a-17:0/a-13:0) (SMP48532); Cardiolipin Biosynthesis CL(a-13:0/i-22:0/a-17:0/a-15:0) (SMP48533); Cardiolipin Biosynthesis CL(a-13:0/i-22:0/a-17:0/a-17:0) (SMP48534); Cardiolipin Biosynthesis CL(a-13:0/i-22:0/a-17:0/a-21:0) (SMP48535); Cardiolipin Biosynthesis CL(a-13:0/i-22:0/a-17:0/a-25:0) (SMP48536); Cardiolipin Biosynthesis CL(a-13:0/i-22:0/a-17:0/i-12:0) (SMP48537); Cardiolipin Biosynthesis CL(a-13:0/i-22:0/a-17:0/i-13:0) (SMP48538); Cardiolipin Biosynthesis CL(a-13:0/i-22:0/a-17:0/i-14:0) (SMP48539); Cardiolipin Biosynthesis CL(a-13:0/i-22:0/a-17:0/i-15:0) (SMP48540); Cardiolipin Biosynthesis CL(a-13:0/i-22:0/a-17:0/i-16:0) (SMP48541); Cardiolipin Biosynthesis CL(a-13:0/i-22:0/a-17:0/i-17:0) (SMP48542); Cardiolipin Biosynthesis CL(a-13:0/i-22:0/a-17:0/i-18:0) (SMP48543); Cardiolipin Biosynthesis CL(a-13:0/i-22:0/a-17:0/i-19:0) (SMP48544); Cardiolipin Biosynthesis CL(a-13:0/i-22:0/a-17:0/i-20:0) (SMP48545); Cardiolipin Biosynthesis CL(a-13:0/i-22:0/a-17:0/i-21:0) (SMP48546); Cardiolipin Biosynthesis CL(a-13:0/i-22:0/a-17:0/i-22:0) (SMP48547); Cardiolipin Biosynthesis CL(a-13:0/i-22:0/a-17:0/i-24:0) (SMP48548); Cardiolipin Biosynthesis CL(a-13:0/i-22:0/a-21:0/18:2(9Z,11Z)) (SMP48549); Cardiolipin Biosynthesis CL(a-13:0/i-22:0/a-21:0/a-13:0) (SMP48550); Cardiolipin Biosynthesis CL(a-13:0/i-22:0/a-21:0/a-15:0) (SMP48551); Cardiolipin Biosynthesis CL(a-13:0/i-22:0/a-21:0/a-17:0) (SMP48552); Cardiolipin Biosynthesis CL(a-13:0/i-22:0/a-21:0/a-21:0) (SMP48553); Cardiolipin Biosynthesis CL(a-13:0/i-22:0/a-21:0/a-25:0) (SMP48554); Cardiolipin Biosynthesis CL(a-13:0/i-22:0/a-21:0/i-12:0) (SMP48555); Cardiolipin Biosynthesis CL(a-13:0/i-22:0/a-21:0/i-13:0) (SMP48556); Cardiolipin Biosynthesis CL(a-13:0/i-22:0/a-21:0/i-14:0) (SMP48557); Cardiolipin Biosynthesis CL(a-13:0/i-22:0/a-21:0/i-15:0) (SMP48558); Cardiolipin Biosynthesis CL(a-13:0/i-22:0/a-21:0/i-16:0) (SMP48559); Cardiolipin Biosynthesis CL(a-13:0/i-22:0/a-21:0/i-17:0) (SMP48560); Cardiolipin Biosynthesis CL(a-13:0/i-22:0/a-21:0/i-18:0) (SMP48561); Cardiolipin Biosynthesis CL(a-13:0/i-22:0/a-21:0/i-19:0) (SMP48562); Cardiolipin Biosynthesis CL(a-13:0/i-22:0/a-21:0/i-20:0) (SMP48563); Cardiolipin Biosynthesis CL(a-13:0/i-22:0/a-21:0/i-21:0) (SMP48564); Cardiolipin Biosynthesis CL(a-13:0/i-22:0/a-21:0/i-22:0) (SMP48565); Cardiolipin Biosynthesis CL(a-13:0/i-22:0/a-21:0/i-24:0) (SMP48566); Cardiolipin Biosynthesis CL(a-13:0/i-22:0/a-25:0/18:2(9Z,11Z)) (SMP48567); Cardiolipin Biosynthesis CL(a-13:0/i-22:0/a-25:0/a-13:0) (SMP48568); Cardiolipin Biosynthesis CL(a-13:0/i-22:0/a-25:0/a-15:0) (SMP48569); Cardiolipin Biosynthesis CL(a-13:0/i-22:0/a-25:0/a-17:0) (SMP48570); Cardiolipin Biosynthesis CL(a-13:0/i-22:0/a-25:0/a-21:0) (SMP48571); Cardiolipin Biosynthesis CL(a-13:0/i-22:0/a-25:0/a-25:0) (SMP48572); Cardiolipin Biosynthesis CL(a-13:0/i-22:0/a-25:0/i-12:0) (SMP48573); Cardiolipin Biosynthesis CL(a-13:0/i-22:0/a-25:0/i-13:0) (SMP48574); Cardiolipin Biosynthesis CL(a-13:0/i-22:0/a-25:0/i-14:0) (SMP48575); Cardiolipin Biosynthesis CL(a-13:0/i-22:0/a-25:0/i-15:0) (SMP48576); Cardiolipin Biosynthesis CL(a-13:0/i-22:0/a-25:0/i-16:0) (SMP48577); Cardiolipin Biosynthesis CL(a-13:0/i-22:0/a-25:0/i-17:0) (SMP48578); Cardiolipin Biosynthesis CL(a-13:0/i-22:0/a-25:0/i-18:0) (SMP48579); Cardiolipin Biosynthesis CL(a-13:0/i-22:0/a-25:0/i-19:0) (SMP48580); Cardiolipin Biosynthesis CL(a-13:0/i-22:0/a-25:0/i-20:0) (SMP48581); Cardiolipin Biosynthesis CL(a-13:0/i-22:0/a-25:0/i-21:0) (SMP48582); Cardiolipin Biosynthesis CL(a-13:0/i-22:0/a-25:0/i-22:0) (SMP48583); Cardiolipin Biosynthesis CL(a-13:0/i-22:0/a-25:0/i-24:0) (SMP48584); Cardiolipin Biosynthesis CL(a-13:0/i-22:0/i-12:0/18:2(9Z,11Z)) (SMP48585); Cardiolipin Biosynthesis CL(a-13:0/i-22:0/i-12:0/a-13:0) (SMP48586); Cardiolipin Biosynthesis CL(a-13:0/i-22:0/i-12:0/a-15:0) (SMP48587); Cardiolipin Biosynthesis CL(a-13:0/i-22:0/i-12:0/a-17:0) (SMP48588); Cardiolipin Biosynthesis CL(a-13:0/i-22:0/i-12:0/a-21:0) (SMP48589); Cardiolipin Biosynthesis CL(a-13:0/i-22:0/i-12:0/a-25:0) (SMP48590); Cardiolipin Biosynthesis CL(a-13:0/i-22:0/i-12:0/i-12:0) (SMP48591); Cardiolipin Biosynthesis CL(a-13:0/i-22:0/i-12:0/i-13:0) (SMP48592); Cardiolipin Biosynthesis CL(a-13:0/i-22:0/i-12:0/i-14:0) (SMP48593); Cardiolipin Biosynthesis CL(a-13:0/i-22:0/i-12:0/i-15:0) (SMP48594); Cardiolipin Biosynthesis CL(a-13:0/i-22:0/i-12:0/i-16:0) (SMP48595); Cardiolipin Biosynthesis CL(a-13:0/i-22:0/i-12:0/i-17:0) (SMP48596); Cardiolipin Biosynthesis CL(a-13:0/i-22:0/i-12:0/i-18:0) (SMP48597); Cardiolipin Biosynthesis CL(a-13:0/i-22:0/i-12:0/i-19:0) (SMP48598); Cardiolipin Biosynthesis CL(a-13:0/i-22:0/i-12:0/i-20:0) (SMP48599); Cardiolipin Biosynthesis CL(a-13:0/i-22:0/i-12:0/i-21:0) (SMP48600); Cardiolipin Biosynthesis CL(a-13:0/i-22:0/i-12:0/i-22:0) (SMP48601); Cardiolipin Biosynthesis CL(a-13:0/i-22:0/i-12:0/i-24:0) (SMP48602); Cardiolipin Biosynthesis CL(a-13:0/i-22:0/i-13:0/18:2(9Z,11Z)) (SMP48603)

Protein: Phosphatidate cytidylyltransferase 2 (gene CDS2, UniProt O95674, HMDBP00746, locus 20p13); also called CDP-DAG synthase 2, CDP-DG synthase 2, CDP-diacylglycerol synthase 2, CDP-diglyceride pyrophosphorylase 2, CDP-diglyceride synthase 2, CDS 2, CTP:phosphatidate cytidylyltransferase 2 (part 44 of 91)